Amino sugar and nucleotide sugar metabolism in Thermobispora bispora (strain ATCC 19993 / DSM 43833 / CBS 139.67 / JCM 10125 / NBRC 14880 / R51)
Subsystem of Path2Models BMID000000141770, a genome-scale metabolic model of Thermobispora bispora (strain ATCC 19993 / DSM 43833 / CBS 139.67 / JCM 10125 / NBRC 14880 / R51). It holds 33 reactions and 50 genes.
The model assigns no subsystems; reactions are grouped by the KEGG pathway of their KEGG reaction, so a group may be only a fragment of its pathway. Arrows are two-way because the pipeline did not curate directions.

1. GDP-mannose 4,6-hydro-lyase (GDP-4-dehydro-6-deoxy-D-mannose-forming), EC 4.2.1.47
   H2O + GDP-4-dehydro-6-deoxy-alpha-D-mannose(2-) <-> GDP-alpha-D-mannose  (intracellular)
   Genes: Tbis_2872 or MetaCyc_GHSI_2919_MONOMER

2. GTP:alpha-D-mannose-1-phosphate guanylyltransferase, EC 2.7.7.13
   H(+) + GTP + alpha-D-mannose 1-phosphate(2-) <-> diphosphate(3-) + GDP-alpha-D-mannose  (intracellular)
   Genes: Tbis_0744 or Tbis_1692 or MetaCyc_GHSI_1717_MONOMER

3. GDP:D-mannose-1-phosphate guanylyltransferase, EC 2.7.7.22
   H(+) + GDP-alpha-D-mannose + phosphate <-> H(+) + GDP(2-) + alpha-D-mannose 1-phosphate(2-)  (intracellular)
   Genes: Tbis_0744 or Tbis_1692

4. D-mannose 6-phosphate 1,6-phosphomutase, EC 5.4.2.8
   alpha-D-mannose 1-phosphate(2-) <-> D-mannopyranose 6-phosphate(2-)  (intracellular)
   Genes: Tbis_0686 or Tbis_0756 or Tbis_1692 or MetaCyc_GHSI_771_MONOMER

5. D-mannose-6-phosphate aldose-ketose-isomerase, EC 5.3.1.8
   beta-D-fructofuranose 6-phosphate(2-) <-> D-mannopyranose 6-phosphate(2-)  (intracellular)
   Genes: Tbis_3511 or MetaCyc_GHSI_3574_MONOMER

6. UTP:alpha-D-glucose-1-phosphate uridylyltransferase, EC 2.7.7.9
   H(+) + diphosphate(3-) + UDP-D-glucose(2-) <-> H(+) + UTP (3-) + alpha-D-glucose 1-phosphate(2-)  (intracellular)
   Genes: Tbis_3188 or MetaCyc_GHSI_3241_MONOMER

7. ATP:alpha-D-glucose-1-phosphate adenylyltransferase, EC 2.7.7.27
   H(+) + ATP + alpha-D-glucose 1-phosphate(2-) <-> diphosphate(3-) + ADP-D-glucose  (intracellular)
   Genes: Tbis_2113 or MetaCyc_GHSI_2144_MONOMER

8. UTP:N-acetyl-alpha-D-glucosamine-1-phosphate uridylyltransferase, EC 2.7.7.23
   H(+) + diphosphate(3-) + UDP-N-acetyl-alpha-D-glucosamine(2-) <-> H(+) + UTP (3-) + N-acetyl-alpha-D-glucosamine 1-phosphate(2-)  (intracellular)
   Genes: Tbis_3155 or MetaCyc_GHSI_3206_MONOMER

9. Acetyl-CoA:D-glucosamine-1-phosphate N-acetyltransferase, EC 2.3.1.157
   H(+) + CoA + N-acetyl-alpha-D-glucosamine 1-phosphate(2-) <-> acetyl-CoA(4-) + alpha-D-glucosamine 1-phosphate(1-)  (intracellular)
   Genes: Tbis_3155 or MetaCyc_GHSI_3206_MONOMER

10. acetyl-CoA:D-glucosamine-6-phosphate N-acetyltransferase, EC 2.3.1.4
   H(+) + CoA + N-acetyl-D-glucosamine 6-phosphate <-> acetyl-CoA(4-) + 2-ammonio-2-deoxy-D-glucopyranose 6-phosphate(1-)  (intracellular)
   Genes: Tbis_0625

11. L-glutamine:D-fructose-6-phosphate isomerase (deaminating), EC 2.6.1.16
   L-glutamine zwitterion + beta-D-fructofuranose 6-phosphate(2-) <-> 2-ammonio-2-deoxy-D-glucopyranose 6-phosphate(1-) + L-glutamate  (intracellular)
   Genes: Tbis_0782 or Tbis_2118 or Tbis_1781 or MetaCyc_GHSI_2149_MONOMER or MetaCyc_GHSI_797_MONOMER

12. N-Acetyl-D-glucosamine-6-phosphate amidohydrolase, EC 3.5.1.25
   H2O + N-acetyl-D-glucosamine 6-phosphate <-> acetate + 2-ammonio-2-deoxy-D-glucopyranose 6-phosphate(1-)  (intracellular)
   Genes: Tbis_0625 or MetaCyc_GHSI_640_MONOMER

13. D-Glucosamine 1-phosphate 1,6-phosphomutase, EC 5.4.2.10, 5.4.2.2
   alpha-D-glucosamine 1-phosphate(1-) <-> 2-ammonio-2-deoxy-D-glucopyranose 6-phosphate(1-)  (intracellular)
   Genes: Tbis_0601 or MetaCyc_GHSI_616_MONOMER

14. D-glucosamine-6-phosphate aminohydrolase (ketol isomerizing), EC 3.5.99.6
   H2O + 2-ammonio-2-deoxy-D-glucopyranose 6-phosphate(1-) <-> NH4(+) + beta-D-fructofuranose 6-phosphate(2-)  (intracellular)
   Genes: Tbis_1781 or Tbis_0782 or Tbis_2118

15. alpha-D-Glucose 6-phosphate ketol-isomerase, EC 5.3.1.9
   beta-D-fructofuranose 6-phosphate(2-) <-> alpha-D-glucose 6-phosphate(2-)  (intracellular)
   Genes: Tbis_1982

16. ATP:alpha-D-glucose 6-phosphotransferase, EC 2.7.1.1, 2.7.1.2
   H(+) + alpha-D-glucose 6-phosphate(2-) + ADP <-> ATP + alpha-D-glucose  (intracellular)
   Genes: Tbis_1308

17. Polyphosphate:D-glucose 6-phosphotransferase, EC 2.7.1.63
   an oligophosphate + alpha-D-glucose <-> an oligophosphate + alpha-D-glucose 6-phosphate(2-)  (intracellular)
   Genes: Tbis_1308

18. alpha-D-Glucose 1-phosphate 1,6-phosphomutase, EC 5.4.2.10, 5.4.2.2, 5.4.2.5, 5.4.2.6, 5.4.2.8
   alpha-D-glucose 6-phosphate(2-) <-> alpha-D-glucose 1-phosphate(2-)  (intracellular)
   Genes: MetaCyc_GHSI_701_MONOMER

19. UDP-glucose:alpha-D-galactose-1-phosphate uridylyltransferase, EC 2.7.7.12
   alpha-D-galactose 1-phosphate(2-) + UDP-D-glucose(2-) <-> alpha-D-glucose 1-phosphate(2-) + UDP-alpha-D-galactose  (intracellular)

20. UDP-glucose 4-epimerase, EC 5.1.3.2
   UDP-D-glucose(2-) <-> UDP-alpha-D-galactose  (intracellular)
   Genes: Tbis_0252 or Tbis_0668 or Tbis_2921 or MetaCyc_GHSI_683_MONOMER

21. ATP:D-galactose 1-phosphotransferase, EC 2.7.1.6
   H(+) + alpha-D-galactose 1-phosphate(2-) + ADP <-> ATP + D-galactopyranose  (intracellular)
   Genes: Tbis_1191

22. UDP-N-acetyl-D-glucosamine 2-epimerase, EC 3.2.1.-, 3.2.1.183, 5.1.3.14
   H2O + UDP-N-acetyl-alpha-D-glucosamine(2-) <-> H(+) + UDP + N-acetyl-alpha-D-mannosamine  (intracellular)
   Genes: Tbis_0160

23. UDP-N-acetyl-D-glucosamine 2-epimerase, EC 5.1.3.14
   UDP-N-acetyl-alpha-D-glucosamine(2-) <-> UDP-N-acetyl-alpha-D-mannosamine  (intracellular)
   Genes: Tbis_0160 or MetaCyc_GHSI_166_MONOMER

24. Phosphoenolpyruvate:UDP-N-acetyl-D-glucosamine 1-carboxyvinyl-transferase, EC 2.5.1.7
   UDP-N-acetyl-alpha-D-glucosamine(2-) + phosphoenolpyruvate <-> UDP-N-acetyl-3-O-(1-carboxylatovinyl)-alpha-D-glucosamine + phosphate  (intracellular)
   Genes: Tbis_0168 or Tbis_1428 or MetaCyc_GHSI_174_MONOMER or MetaCyc_GHSI_1451_MONOMER

25. UDP-N-acetylmuramate:NADP+ oxidoreductase, EC 1.1.1.158
   H(+) + NADH(2-) + UDP-N-acetyl-3-O-(1-carboxylatovinyl)-alpha-D-glucosamine <-> UDP-N-acetyl-alpha-D-muramate + NAD(+)  (intracellular)
   Genes: Tbis_0359

26. UDP-glucose:NAD+ 6-oxidoreductase, EC 1.1.1.22
   H2O + UDP-D-glucose(2-) + 2 NAD(+) <-> 3 H(+) + 2 NADH(2-) + UDP-alpha-D-glucuronate(3-)  (intracellular)
   Genes: Tbis_0713 or MetaCyc_GHSI_728_MONOMER

27. UDP-N-acetylmuramate:NADP+ oxidoreductase, EC 1.1.1.158
   H(+) + UDP-N-acetyl-3-O-(1-carboxylatovinyl)-alpha-D-glucosamine + NADPH <-> NADP(+) + UDP-N-acetyl-alpha-D-muramate  (intracellular)
   Genes: Tbis_0359 or MetaCyc_GHSI_369_MONOMER

28. N-acetylmuramate 6-phosphate hydro-lyase (N-acetyl-D-glucosamine 6-phosphate forming), EC 4.2.1.126
   (R)-lactate + N-acetyl-D-glucosamine 6-phosphate <-> N-acetyl-beta-muramate 6-phosphate + H2O  (intracellular)
   Genes: Tbis_1663

29. chitobiose N-acetylglucosaminohydrolase, EC 3.2.1.52
   N,N'-diacetylchitobiose + H2O <-> 2 N-acetyl-D-glucosamine  (intracellular)
   Genes: Tbis_0783 or Tbis_1102 or Tbis_3353 or MetaCyc_GHSI_3410_MONOMER

30. D-Mannitol:NAD+ 2-oxidoreductase, EC 3.2.1.14
   H2O + chitin <-> N-acetyl-D-glucosamine + chitin  (intracellular)
   Genes: Tbis_2862

31. [1,4-(N-Acetyl-beta-D-glucosaminyl)]n glycanohydrolase, EC 3.2.1.14
   H2O + chitin <-> N-acetyl-D-glucosaminide + chitin  (intracellular)
   Genes: Tbis_2862

32. D-xylose xylohydrolase, EC 3.2.1.37
   H2O + 1,4-beta-D-Xylan <-> D-xylose + 1,4-beta-D-Xylan  (intracellular)
   Genes: Tbis_2318

33. alpha-L-arabinan arabinofuranohydrolase, EC 3.2.1.55
   H2O + Arabinan <-> L-arabinopyranose + Arabinan  (intracellular)
   Genes: Tbis_2318

Genes: Tbis_1982, Tbis_1308, Tbis_3188, MetaCyc_GHSI_3241_MONOMER, Tbis_0713, MetaCyc_GHSI_728_MONOMER, Tbis_3511, MetaCyc_GHSI_3574_MONOMER, Tbis_0686, Tbis_0756, Tbis_1692, MetaCyc_GHSI_771_MONOMER, Tbis_2872, MetaCyc_GHSI_2919_MONOMER, Tbis_0744, MetaCyc_GHSI_1717_MONOMER, Tbis_0252, Tbis_0668, Tbis_2921, MetaCyc_GHSI_683_MONOMER, Tbis_1191, Tbis_0782, Tbis_2118, Tbis_1781, MetaCyc_GHSI_2149_MONOMER, MetaCyc_GHSI_797_MONOMER, Tbis_2318, Tbis_2113, MetaCyc_GHSI_2144_MONOMER, Tbis_3155, MetaCyc_GHSI_3206_MONOMER, Tbis_0160, Tbis_0625, MetaCyc_GHSI_640_MONOMER, Tbis_0601, MetaCyc_GHSI_616_MONOMER, MetaCyc_GHSI_166_MONOMER, Tbis_0168, Tbis_1428, MetaCyc_GHSI_174_MONOMER, MetaCyc_GHSI_1451_MONOMER, Tbis_0359, MetaCyc_GHSI_369_MONOMER, Tbis_1663, Tbis_0783, Tbis_1102, Tbis_3353, MetaCyc_GHSI_3410_MONOMER, Tbis_2862, MetaCyc_GHSI_701_MONOMER